Inositol phosphate metabolism in Lactobacillus salivarius (strain CECT 5713)
Subsystem of Path2Models BMID000000142395, a genome-scale metabolic model of Lactobacillus salivarius (strain CECT 5713). It holds 4 reactions and 2 genes.
The model assigns no subsystems; reactions are grouped by the KEGG pathway of their KEGG reaction, so a group may be only a fragment of its pathway. Arrows are two-way because the pipeline did not curate directions.

- glycerone phosphate <=> D-glyceraldehyde 3-phosphate in the intracellular. D-glyceraldehyde-3-phosphate aldose-ketose-isomerase (EC 5.3.1.1), encoded by HN6_00964. KEGG R01015.
- H2O + 1D-myo-inositol 3-phosphate(2-) <=> myo-inositol + phosphate in the intracellular. 1D-myo-Inositol 3-phosphate phosphohydrolase (EC 3.1.3.25), encoded by HN6_00574. KEGG R01187.
- H2O + 1D-myo-inositol 4-phosphate(2-) <=> myo-inositol + phosphate in the intracellular. 1D-myo-Inositol 4-phosphate phosphohydrolase (EC 3.1.3.25), encoded by HN6_00574. KEGG R01186.
- H2O + 1D-myo-inositol 1-phosphate(2-) <=> myo-inositol + phosphate in the intracellular. 1D-myo-Inositol 1-phosphate phosphohydrolase (EC 3.1.3.25), encoded by HN6_00574. KEGG R01185.